Sphingolipid metabolism in Salmonella enterica subsp enterica serovar Agona str 15 H 03
Subsystem of AGORA2 Salmonella enterica subsp enterica serovar Agona str 15 H 03, a genome-scale metabolic model of Salmonella enterica subsp enterica serovar Agona str 15 H 03, version 2.01. It holds 10 reactions and 7 genes.

1. N-Acetyl-D-galactosaminyl-(N-acetylneuraminyl)-D-galactosyl-D-glucosylceramide Hydrolase
   N-Acetyl-D-galactosaminyl-1,4-beta-N-acetylneuraminyl-2,3-alpha-D- galactosyl-1,4-beta-D-glucosylceramide + H2O ⇌ N-acetylneuraminate + GA2  (cytosol)
   Genes: WP_000871527.1 or SA15_RS22590

2. (N-Acetylneuraminyl)-D-galactosyl-D-glucosylceramide hydrolase
   beta-D-Galactosyl-1,4-beta-D-glucosylceramide + N-acetylneuraminate ⇌ alpha-N-acetylneuraminosyl-(2->3)-beta-D-galactosyl-(1->4)-beta-D-glucosylceramide(1-) + H2O  (cytosol)
   Genes: SA15_RS22590 or WP_000871527.1

3. Phosphatidate Phosphatase, EC 3.1.3.4
   ceramide 1-phosphate(2-) + H2O → N-acylsphingosine + phosphate  (cytosol)
   Genes: WP_000830109.1

4. Sphingomyelin Synthase (Homo Sapiens)
   N-acylsphingosine + Phosphatidylcholine → diglyceride + sphingomyelin betaine  (cytosol)
   Genes: WP_000458893.1

5. Sphingomyelin Phosphodiesterase, EC 3.1.4.12
   H2O + sphingomyelin betaine → choline phosphate(1-) + N-acylsphingosine + H+  (cytosol)
   Genes: SA15_RS26710 or WP_000589380.1

6. S-Adenosyl-L-Methionine:Phosphodimethylethanolamine N-Methyltransferase, EC 2.1.1.103
   Phosphodimethylethanolamine + S-Adenosyl-L-methionine ⇌ S-Adenosyl-L-homocysteine + choline phosphate(1-)  (cytosol)
   Genes: WP_000138962.1

7. S-Adenosyl-L-Methionine:Methylethanolamine Phosphate N-Methyltransferase, EC 2.1.1.103
   N-methylethanolaminium phosphate(1-) + S-Adenosyl-L-methionine ⇌ Phosphodimethylethanolamine + S-Adenosyl-L-homocysteine + 2 H+  (cytosol)
   Genes: WP_000138962.1

8. Phosphatidate Phosphatase, EC 3.1.3.4
   H2O + sphingosine 1-phosphate(1-) → phosphate + sphingosine(1+)  (cytosol)
   Genes: WP_000830109.1

9. Sialidase, Cytosol (Neu2)
   N-acetylneuraminosyl-D-galactosyl-N-acetyl-D-galactosaminyl-(N-acetylneuraminosyl)-D-galactosyl-D-glucosylceramide dianion + H2O → N-acetylneuraminate + ganglioside GM1  (cytosol)
   Genes: WP_000871527.1 or SA15_RS22590

10. 3-Sn-Phosphatidate Phosphohydrolase Sphingolipid Metabolism, EC 3.1.3.4
   H2O + (2S,3R)-2-azaniumyl-3-hydroxyoctadecyl phosphate → phosphate + sphinganine(1+)  (cytosol)
   Genes: WP_000830109.1

Genes: WP_000871527.1, SA15_RS22590, WP_000830109.1, SA15_RS26710, WP_000589380.1, WP_000458893.1, WP_000138962.1